One subsystem of 2702.176 (emmamglass/bacterialvaginosis_interactions), a genome-scale metabolic model of Gardnerella vaginalis: 4 reactions and 8 genes.
The model file names no subsystems; reactions are grouped by the subsystem or pathway that their identifiers have in BiGG, VMH, KEGG or MetaCyc, so a group may be only a fragment of its pathway.
Identifiers like alus:STSP2_02529 are KEGG genes, often of other species, which seem to stand in for this genome's matching genes.

reaction | equation | compartment | EC | gene rule | PMID
R06099 | LacCer + H2O <=> alpha-D-Galactose + Glucocerebroside | cytosol | 3.2.1.23 | alus:STSP2_02529 or gvh:HMPREF9231_1385 or lrs:PX52LOC_03356 or tit:Thit_0052 | -
Sulfatide sulfohydrolase | Sulfatide + H2O <=> Sulfate + H+ + Cerebroside | cytosol | 3.1.6.1, 3.1.6.8 | vir:X953_15095 | -
Acylneuraminyl hydrolase | Cerebroside + 5-acetamido-3,5-dideoxy-D-glycero-beta-D-galacto-non-2-ulopyranosonate <=> GM4 + H2O | cytosol | 3.2.1.18 | erm:EYR00_12930 or gvh:HMPREF9231_0063 or bbi:BBIF_1734 | -
Palmitoyl-CoA:L-serine C-palmitoyltransferase (decarboxylating) | L-Serine + H+ + Palmitoyl-CoA <=> 3-Dehydrosphinganine + CoA + CO2 | cytosol | 2.3.1.50 | - | -

Genes: alus:STSP2_02529, gvh:HMPREF9231_1385, lrs:PX52LOC_03356, tit:Thit_0052, erm:EYR00_12930, gvh:HMPREF9231_0063, bbi:BBIF_1734, vir:X953_15095

Subsystem: Sphingolipid metabolism